Mada106 (Talon-Jost/SynCom): estradiol biosynthesis I (via estrone)
Organism: an organism or community that the file does not name
6 reactions and 1 gene.

reaction | equation | compartment | EC | gene rule | PMID
Estradiol-17beta:NAD+ 17-oxidoreductase | NAD + Estradiol <=> H+ + NADH + Estrone | cytosol | 1.1.1.62 | gnl_DSMZ_unitig_0_quiver_consensus_251278_252093 | -
Estradiol-17beta:NADP+ 17-oxidoreductase | NADP + Estradiol <=> H+ + NADPH + Estrone | cytosol | 1.1.1.62 | gnl_DSMZ_unitig_0_quiver_consensus_251278_252093 | -
Estriol:NAD+ 17-oxidoreductase | NAD + Estriol <=> H+ + NADH + 16alpha-Hydroxyestrone | cytosol | 1.1.1.62 | gnl_DSMZ_unitig_0_quiver_consensus_251278_252093 | -
Estriol:NADP+ 17-oxidoreductase | NADP + Estriol <=> H+ + NADPH + 16alpha-Hydroxyestrone | cytosol | 1.1.1.62 | gnl_DSMZ_unitig_0_quiver_consensus_251278_252093 | -
11beta,17beta-dihydroxy-4-androsten-3-one:NAD+ 17-oxidoreductase | NAD + 11beta-Hydroxytestosterone <=> H+ + NADH + 4-Androsten-11beta-ol-3,17-dione | cytosol | 1.1.1.62 | gnl_DSMZ_unitig_0_quiver_consensus_251278_252093 | -
11beta,17beta-dihydroxy-4-androsten-3-one:NADP+ 17-oxidoreductase | NADP + 11beta-Hydroxytestosterone <=> H+ + NADPH + 4-Androsten-11beta-ol-3,17-dione | cytosol | 1.1.1.62 | gnl_DSMZ_unitig_0_quiver_consensus_251278_252093 | -